Reactions with no subsystem in Acetobacter pasteurianus IFO 3283-07
Subsystem of Path2Models BMID000000141586, a genome-scale metabolic model of Acetobacter pasteurianus IFO 3283-07. It holds 20 reactions and 38 genes.

- AH2 + fumarate(2-) ⇌ succinate(2-) + an oxidized electron acceptor in the intracellular. succinate:acceptor oxidoreductase (EC 1.3.99.1), encoded by APA07_00310 or APA07_00320 or APA07_00330 or APA07_00340.
- H(+) + thioredoxin + trioxidosulfanidosulfate(1-) + O-acetyl-L-serine zwitterion ⇌ thioredoxin disulfide + acetate + L-cysteine zwitterion + HSO(3)(-) in the intracellular. O3-acetyl-L-serine:thiosulfate 2-amino-2-carboxyethyltransferase (reducing, L-cysteine-forming) (EC 2.5.1.47, 2.5.1.49, 4.2.99.8), encoded by APA07_07480 or APA07_22700.
- citrate ⇌ acetate + oxaloacetate in the intracellular. citrate oxaloacetate-lyase (forming acetate from the pro-S carboxymethyl group of citrate) (EC 4.1.3.6), encoded by APA07_10670.
- prop-2-ynal + pyrroloquinoline quinol(3-) ⇌ prop-2-yn-1-ol + pyrroloquinoline quinone in the intracellular. R05062 (EC 1.1.2.8, 1.1.99.8), encoded by APA07_00870 or APA07_22100.
- 2 H2O + formaldehyde ⇌ methanol + hydrogen peroxide in the intracellular. methanol:hydrogen-peroxide oxidoreductase (EC 1.11.1.21, 1.11.1.6, 1.11.1.7), encoded by APA07_13180.
- H2O + cystathionine ⇌ homocysteine zwitterion + NH4(+) + pyruvate in the intracellular. Cystathionine L-homocysteine-lyase (deaminating) (EC 4.4.1.8), encoded by APA07_11930.
- pyruvate + 2-Hydroxyethyl-ThPP ⇌ H(+) + 2-acetyllactate + Thiamine diphosphate in the intracellular. 2-Acetolactate pyruvate-lyase (carboxylating) (EC 2.2.1.6), encoded by APA07_03810 or APA07_19260 or APA07_19270.
- CoA + pyruvate + NAD(+) ⇌ NADH(2-) + CO(2) + acetyl-CoA(4-) in the intracellular. pyruvate:NAD+ 2-oxidoreductase (CoA-acetylating) (EC 1.2.1.-, 1.2.1.51, 1.2.4.1, 1.8.1.4, 2.3.1.12), encoded by APA07_05940 or APA07_05950 or APA07_05960 or APA07_07680 or APA07_12150 or APA07_12160 or APA07_12170 or APA07_12180.
- acetyl-CoA(4-) + Carboxybiotin-carboxyl-carrier protein ⇌ malonyl-CoA(5-) + Holo-[carboxylase] in the intracellular. Acetyl-CoA:carbon-dioxide ligase (ADP-forming) (EC 6.4.1.2), encoded by APA07_07900 or APA07_20730 or APA07_25200 or APA07_25210 or APA07_26080.
- ATP + bicarbonate + Holo-[carboxylase] ⇌ Carboxybiotin-carboxyl-carrier protein + ADP + phosphate in the intracellular. biotin-carboxyl-carrier-protein:carbon-dioxide ligase (ADP-forming) (EC 6.3.4.14), encoded by APA07_20730 or APA07_25210 or APA07_07900 or APA07_25200 or APA07_26080.
- CoA + 2-oxoglutarate + NAD(+) ⇌ NADH(2-) + CO(2) + succinyl-CoA(5-) in the intracellular. 2-Oxoglutarate dehydrogenase complex (EC 1.2.1.52, 1.2.4.2, 1.8.1.4, 2.3.1.61), encoded by APA07_07660 or APA07_07670 or APA07_07680 or APA07_12150.
- 2 H(+) + 2-oxoglutarate + Enzyme N6-(lipoyl)lysine ⇌ CO(2) + [Dihydrolipoyllysine-residue succinyltransferase] S-succinyldihydrolipoyllysine in the intracellular. 2-oxoglutarate:[dihydrolipoyllysine-residue succinyltransferase]-lipoyllysine 2-oxidoreductase (decarboxylating, acceptor-succinylating) (EC 1.2.4.2), encoded by APA07_07660 or APA07_07670 or APA07_07680 or APA07_12150.
- H(+) + formate ⇌ CO(2) + H2 in the intracellular. R09094, encoded by APA07_14840 or APA07_14850 or APA07_14860.
- NAD(+) + (2R,3S)-3-isopropylmalate(2-) ⇌ NADH(2-) + CO(2) + 4-methyl-2-oxopentanoate in the intracellular. RXN-13158.c (EC 1.1.1.85), encoded by APA07_17110.
- 3 H(+) + 2 NADH(2-) + L-histidine zwitterion ⇌ L-histidinol(1+) + H2O + 2 NAD(+) in the intracellular. L-Histidinol:NAD+ oxidoreductase (EC 1.1.1.23), encoded by APA07_19890.
- isocitrate(3-) ⇌ citrate in the intracellular. citrate hydroxymutase (EC 4.2.1.3), encoded by APA07_25120.
- (2S)-2-isopropylmalate(2-) ⇌ (2R,3S)-3-isopropylmalate(2-) in the intracellular. 3-isopropylmalate dehydratase (EC 4.2.1.33), encoded by APA07_17130 or APA07_17120.
- glycine + L-tyrosine zwitterion + L-aspartate(1-) + L-lysinium(1+) + L-threonine zwitterion + L-isoleucine zwitterion + L-leucine zwitterion + L-valine zwitterion + L-argininium(1+) + L-asparagine zwitterion + glutamate(1-) + L-glutamine zwitterion + L-proline + L-histidine zwitterion + L-alanine zwitterion + L-serine + L-cysteine zwitterion + L-methionine zwitterion + L-phenylalanine + L-tryptophan zwitterion + AMP + GMP(3-) + CMP + UMP(2-) + dAMP + dGMP(2-) + dCMP(2-) + dTMP + glycogen + ATP → ADP + phosphate + biomass in the biomass. BIOMASS_REACTION, no gene assigned.
- 2-iminoacetate + C15815 + L-tyrosine zwitterion ⇌ 4-methyl-5-(2-phosphonatooxyethyl)thiazole(2-) in the intracellular. R07465, encoded by APA07_11020.
- 4-methyl-5-(2-phosphonatooxyethyl)thiazole(2-) ⇌ C15815 + 1-deoxy-D-xylulose 5-phosphate(2-) + L-tyrosine zwitterion in the intracellular. R07464, encoded by APA07_11020.